Clostridium acetobutylicum ATCC 824 (ModelSEED/ProjectNotebooks): Arginine and proline metabolism
Organism: Clostridium acetobutylicum ATCC 824
14 reactions and 13 genes.
The model file names no subsystems; reactions are grouped by the subsystem or pathway that their identifiers have in BiGG, VMH, KEGG or MetaCyc, so a group may be only a fragment of its pathway.

- NADP + L-Proline ⇌ 1-Pyrroline-5-carboxylate + NADPH + H+ in the cytosol. L-Proline:NADP+ 5-oxidoreductase (EC 1.5.1.2), encoded by peg_3375.
- L-Proline + NAD ⇌ 1-Pyrroline-5-carboxylate + H+ + NADH in the cytosol. L-Proline:NAD+ 5-oxidoreductase (EC 1.5.1.2), encoded by peg_3375.
- 2-Oxoglutarate + N-Acetylornithine ⇌ L-Glutamate + 2-Acetamido-5-oxopentanoate in the cytosol. N2-Acetyl-L-ornithine:2-oxoglutarate aminotransferase (EC 2.6.1.11), encoded by peg_2532 or peg_537.
- L-Glutamate + N-Acetylornithine ⇌ N-Acetyl-L-glutamate + Ornithine in the cytosol. N2-Acetyl-L-ornithine:L-glutamate N-acetyltransferase (EC 2.3.1.35), encoded by peg_3150 or peg_2535.
- L-Arginine + H2O ⇌ Urea + Ornithine in the cytosol. L-Arginine amidinohydrolase (EC 3.5.3.1), encoded by peg_1219.
- Ornithine + Carbamoylphosphate → Phosphate + 2 H+ + Citrulline in the cytosol. Carbamoyl-phosphate:L-ornithine carbamoyltransferase (EC 2.1.3.3), encoded by peg_486.
- H+ + Ornithine → Putrescine + CO2 in the cytosol. L-Ornithine carboxy-lyase (EC 4.1.1.17), encoded by peg_2483.
- N-Acetyl-L-glutamate + ATP + H+ ⇌ n-acetylglutamyl-phosphate + ADP in the cytosol. ATP:N-acetyl-L-glutamate 5-phosphotransferase (EC 2.7.2.8), encoded by peg_2533.
- NADPH + n-acetylglutamyl-phosphate → Phosphate + NADP + 2-Acetamido-5-oxopentanoate in the cytosol. N-Acetyl-L-glutamate-5-semialdehyde:NADP+ 5-oxidoreductase (EC 1.2.1.38), encoded by peg_2534.
- L-Glutamate + ATP + H+ ⇌ L-Glutamyl 5-phosphate + ADP in the cytosol. ATP:L-glutamate 5-phosphotransferase (EC 2.7.2.11), encoded by peg_3376.
- NADPH + L-Glutamyl 5-phosphate → Phosphate + NADP + L-Glutamate5-semialdehyde in the cytosol. L-Glutamate-5-semialdehyde:NADP+ 5-oxidoreductase (phosphorylationg) (EC 1.2.1.41), encoded by peg_3377.
- L-Glutamate5-semialdehyde → 1-Pyrroline-5-carboxylate + H2O + H+ in the cytosol. L-glutamate 5-semialdehyde dehydratase (spontaneous), spontaneous (no gene).
- L-Glutamate + Acetyl-CoA → N-Acetyl-L-glutamate + CoA + H+ in the cytosol. Acetyl-CoA:L-glutamate N-acetyltransferase (EC 2.3.1.1), encoded by peg_3150 or peg_2535.
- L-Arginine + H+ → CO2 + Agmatine in the cytosol. L-Arginine carboxy-lyase (EC 4.1.1.19), encoded by peg_2483 or peg_467.